A KEGG organism pathway
Organism: Paenilisteria newyorkensis (Prokaryotes > Bacteria > Bacilli > Paenilisteria)
Derived from the reference map by orthology, which does not show that the pathway is active here.

## Reactions
Catechol => 2-Hydroxymuconate semialdehyde. Catechol + Oxygen <=> 2-Hydroxymuconate semialdehyde (R00816, EC 1.13.11.2). Catalysed by catechol 2,3-dioxygenase: OTR81_00760.
2-Hydroxymuconate <=> gamma-Oxalocrotonate (R03966, EC 5.3.2.6). Catalysed by 4-oxalocrotonate tautomerase: OTR81_02575.
Acetaldehyde => Acetyl-CoA. Acetaldehyde + CoA + NAD+ <=> Acetyl-CoA + NADH + H+ (R00228, EC 1.2.1.10). Catalysed by acetaldehyde dehydrogenase / alcohol dehydrogenase: adhE (OTR81_13285).
4-Methylcatechol => 2-Hydroxy-5-methyl-cis,cis-muconic semialdehyde. 4-Methylcatechol + Oxygen <=> 2-Hydroxy-5-methyl-cis,cis-muconic semialdehyde (R05295, EC 1.13.11.2). Catalysed by catechol 2,3-dioxygenase: OTR81_00760.
2-Hydroxy-5-methyl-cis,cis-muconate <=> 2-Oxo-5-methyl-cis-muconate (R05389, EC 5.3.2.6). Catalysed by 4-oxalocrotonate tautomerase: OTR81_02575.
2-Carboxy-2,5-dihydro-5-oxofuran-2-acetate => 2-Oxo-2,3-dihydrofuran-5-acetate. 2-Carboxy-2,5-dihydro-5-oxofuran-2-acetate <=> 2-Oxo-2,3-dihydrofuran-5-acetate + CO2 (R03470, EC 4.1.1.44). Catalysed by 4-carboxymuconolactone decarboxylase: OTR81_10805.
2,3-Dihydroxytoluene => 2-Hydroxy-6-keto-2,4-heptadienoate. 2,3-Dihydroxytoluene + Oxygen <=> 2-Hydroxy-6-keto-2,4-heptadienoate (R04089, EC 1.13.11.2). Catalysed by catechol 2,3-dioxygenase: OTR81_00760.
3-Vinylcatechol => 2-Hydroxy-6-oxoocta-2,4,7-trienoate. 3-Vinylcatechol + Oxygen <=> 2-Hydroxy-6-oxoocta-2,4,7-trienoate (R05404, EC 1.13.11.2). Catalysed by catechol 2,3-dioxygenase: OTR81_00760.
1-Hydroxymethylnaphthalene => 1-Naphthaldehyde. 1-Hydroxymethylnaphthalene + NAD+ <=> 1-Naphthaldehyde + NADH + H+ (R06917, EC 1.1.1.1). Catalysed by S-(hydroxymethyl)glutathione dehydrogenase / alcohol dehydrogenase: OTR81_06600; acetaldehyde dehydrogenase / alcohol dehydrogenase: adhE.
(2-Naphthyl)methanol => 2-Naphthaldehyde. (2-Naphthyl)methanol + NAD+ <=> 2-Naphthaldehyde + NADH + H+ (R06927, EC 1.1.1.1). Catalysed by S-(hydroxymethyl)glutathione dehydrogenase / alcohol dehydrogenase: OTR81_06600; acetaldehyde dehydrogenase / alcohol dehydrogenase: adhE.

Name of this pathway: Degradation of aromatic compounds - Paenilisteria newyorkensis
KEGG pathway lnw01220
Class: Pathway map
